O-Antigen nucleotide sugar biosynthesis - Streptomyces sp. TN58
KEGG pathway sttn00541
Organism: Streptomyces sp. TN58 (Prokaryotes > Bacteria > Actinomycetota > Streptomyces)
The steps and any description are KEGG's general ones. This genome's genes are matched to them by orthology.
Class: Metabolism > Glycan biosynthesis and metabolism

The O-antigen is a repetitive glycan polymer with a repeat unit of two to six sugar residues, and comprises the outermost and immunogenic domain of the lipopolysaccharide (map00540). Most of the sugar residues are derived from nucleotide sugars and the genes for their biosynthesis seem to be well conserved among Gram-negative bacterial species. They include UDP-sugars synthesized from Glc-1P via UDP-Glc or from GlcNAc-1P via UDP-GlcNAc, GDP-sugars synthesized from Fru-6P via GDP-Man, and dTDP-sugars and CDP-sugars synthesized from Glc-1P via dTDP-Glc and CDP-Glc, respectively. CMP-sugars are also synthesized from UDP-GlcNAc. The O-antigen nucleotide sugar biosynthesis genes often form gene clusters with glycosyltransferase genes and other processing genes such as for translocation and polymerization.

dTDP-L-Rha biosynthesis, Glc-1P => dTDP-L-Rha (module M00793, complete in this genome)
1) D-Glucose 1-phosphate => dTDP-glucose. dTTP + D-Glucose 1-phosphate <=> Diphosphate + dTDP-glucose (R02328, EC 2.7.7.24). Catalysed by glucose-1-phosphate thymidylyltransferase: BSL84_19905.
2) dTDP-glucose => dTDP-4-oxo-6-deoxy-D-glucose. dTDP-glucose <=> dTDP-4-oxo-6-deoxy-D-glucose + H2O (R06513, EC 4.2.1.46). Catalysed by dTDP-glucose 4,6-dehydratase: BSL84_19910, BSL84_25525.
3) dTDP-4-oxo-6-deoxy-D-glucose <=> dTDP-4-dehydro-beta-L-rhamnose (R06514, EC 5.1.3.13). Catalysed by dTDP-4-dehydrorhamnose 3,5-epimerase: BSL84_19900.
4) dTDP-4-dehydro-beta-L-rhamnose => dTDP-L-rhamnose. dTDP-L-rhamnose + NADP+ <=> dTDP-4-dehydro-beta-L-rhamnose + NADPH + H+ (R02777, EC 1.1.1.133). Catalysed by dTDP-4-dehydrorhamnose reductase: BSL84_19915.

GDP-L-Fuc biosynthesis, GDP-Man => GDP-L-Fuc (module M01016, complete in this genome)
1) GDP-mannose => GDP-4-dehydro-6-deoxy-D-mannose. GDP-mannose <=> GDP-4-dehydro-6-deoxy-D-mannose + H2O (R00888, EC 4.2.1.47). Catalysed by GDPmannose 4,6-dehydratase: BSL84_23280.
2) GDP-4-dehydro-6-deoxy-D-mannose => GDP-L-fucose. GDP-L-fucose + NADP+ <=> GDP-4-dehydro-6-deoxy-D-mannose + NADPH + H+ (R05692, EC 1.1.1.271). Catalysed by GDP-L-fucose synthase: BSL84_23275.

Further reactions
  UDP-glucose => UDP-glucuronate. UDP-glucose + H2O + 2 NAD+ <=> UDP-glucuronate + 2 NADH + 2 H+ (R00286, EC 1.1.1.22). Catalysed by UDPglucose 6-dehydrogenase: BSL84_13155.
  UDP-N-acetyl-alpha-D-glucosamine => UDP-N-acetyl-2-amino-2-deoxy-D-glucuronate. UDP-N-acetyl-alpha-D-glucosamine + 2 NAD+ + H2O <=> UDP-N-acetyl-2-amino-2-deoxy-D-glucuronate + 2 NADH + 2 H+ (R00421, EC 1.1.1.136). Catalysed by UDP-N-acetyl-D-glucosamine dehydrogenase: BSL84_20295, BSL84_26740.
  UDP-2-acetamido-3-amino-2,3-dideoxy-alpha-D-glucuronate => UDP-2,3-diacetamido-2,3-dideoxy-alpha-D-glucuronate. Acetyl-CoA + UDP-2-acetamido-3-amino-2,3-dideoxy-alpha-D-glucuronate <=> CoA + UDP-2,3-diacetamido-2,3-dideoxy-alpha-D-glucuronate (R10100, EC 2.3.1.201). Catalysed by UDP-2-acetamido-3-amino-2,3-dideoxy-glucuronate N-acetyltransferase: BSL84_26725.
  UDP-N-acetyl-alpha-D-glucosamine <=> UDP-N-acetyl-D-mannosamine (R00420, EC 5.1.3.14). Catalysed by UDP-N-acetylglucosamine 2-epimerase (non-hydrolysing): BSL84_26745.
  D-Glucose 1-phosphate <=> UDP-glucose. UTP + D-Glucose 1-phosphate <=> Diphosphate + UDP-glucose (R00289, EC 2.7.7.9). Catalysed by UTP--glucose-1-phosphate uridylyltransferase: BSL84_13690.
  N-Acetyl-alpha-D-glucosamine 1-phosphate => UDP-N-acetyl-alpha-D-glucosamine. UTP + N-Acetyl-alpha-D-glucosamine 1-phosphate <=> Diphosphate + UDP-N-acetyl-alpha-D-glucosamine (R00416, EC 2.7.7.23). Catalysed by bifunctional UDP-N-acetylglucosamine pyrophosphorylase / glucosamine-1-phosphate N-acetyltransferase: BSL84_13450.

Other genes on the map
  BSL84_11295: UDP-glucose 4-epimerase GalE [K01784; EC 5.1.3.2]
  BSL84_13510: UDP-glucose 4-epimerase GalE [K01784; EC 5.1.3.2]
  BSL84_18915: NAD-dependent dehydratase [K01784; EC 5.1.3.2]
  BSL84_12960: mannose-6-phosphate isomerase, class I [K01809; EC 5.3.1.8]
  BSL84_12975: phosphomannomutase/phosphoglucomutase [K01840; EC 5.4.2.8]
  BSL84_20825: phosphomannomutase [K01840; EC 5.4.2.8]

Compounds on the reference map, across all species
UDP-glucose; UDP-N-acetyl-alpha-D-glucosamine; UDP-alpha-D-galactose; D-Fructose 6-phosphate; GDP-mannose; D-Glucose 1-phosphate; CMP-N-acetylneuraminate; UDP-glucuronate; UDP-N-acetyl-D-galactosamine; N-Acetylneuraminate; D-Mannose 6-phosphate; GDP-L-fucose; CDP-glucose; UDP-D-galacturonate; D-Mannose 1-phosphate; N-Acetyl-D-mannosamine; dTDP-4-dehydro-beta-L-rhamnose; dTDP-glucose; UDP-N-acetyl-D-mannosamine; CDP-4-dehydro-6-deoxy-D-glucose; GDP-4-dehydro-6-deoxy-D-mannose; CDP-abequose; UDP-L-iduronate; GDP-6-deoxy-D-talose; GDP-6-deoxy-D-mannose; dTDP-6-deoxy-beta-L-talose; dTDP-L-rhamnose; CDP-3,6-dideoxy-D-glucose; CDP-3,6-dideoxy-D-mannose; UDP-alpha-D-galactofuranose; dTDP-4-amino-4,6-dideoxy-D-glucose; CDP-4-dehydro-3,6-dideoxy-D-glucose; dTDP-4-amino-4,6-dideoxy-D-galactose; N-Acetyl-alpha-D-glucosamine 1-phosphate; UDP-N-acetyl-2-amino-2-deoxy-D-glucuronate; UDP-2-acetamido-4-dehydro-2,6-dideoxyglucose; UDP-2-acetamido-4-amino-2,4,6-trideoxy-alpha-D-glucose; dTDP-4-acetamido-4,6-dideoxy-D-glucose; UDP-N-acetyl-D-mannosaminouronate; dTDP-D-fucose; dTDP-4-oxo-6-deoxy-D-glucose; dTDP-3-oxo-6-deoxy-D-glucose; dTDP-3-amino-3,6-dideoxy-D-glucose; UDP-N-acetyl-D-galactosaminuronic acid; CDP-4-dehydro-3,6-dideoxy-D-glucose epimer; CDP-ascarylose; UDP-2,3-diacetamido-2,3-dideoxy-alpha-D-glucuronate; UDP-2,3-diacetamido-2,3-dideoxy-alpha-D-mannuronate; UDP-2-acetamido-2,6-dideoxy-beta-L-arabino-hexos-4-ulose; dTDP-3-amino-3,6-dideoxy-alpha-D-galactopyranose; dTDP-3-dehydro-6-deoxy-alpha-D-galactopyranose; UDP-4-amino-4,6-dideoxy-N-acetyl-beta-L-altrosamine; UDP-2,4-bis(acetamido)-2,4,6-trideoxy-beta-L-altropyranose; 2,4-Bis(acetamido)-2,4,6-trideoxy-beta-L-altropyranose; Pseudaminic acid; CMP-pseudaminic acid; dTDP-3-acetamido-3,6-dideoxy-alpha-D-galactopyranose; UDP-2-acetamido-3-amino-2,3-dideoxy-alpha-D-glucuronate; UDP-2-acetamido-2-deoxy-alpha-D-ribo-hex-3-uluronate; dTDP-4-acetamido-4,6-dideoxy-alpha-D-galactose; GDP-4-dehydro-3,6-dideoxy-alpha-D-mannose; GDP-beta-L-colitose; GDP-4-amino-4,6-dideoxy-alpha-D-mannose; GDP-4-acetamido-4,6-dideoxy-alpha-D-mannose; dTDP-alpha-D-fucofuranose; UDP-2-acetamido-2,6-dideoxy-beta-L-talose; UDP-2-acetamido-2,6-dideoxy-beta-L-lyxo-4-hexulose; UDP-N-acetyl-beta-L-fucosamine; UDP-2-acetamido-2-deoxy-alpha-D-galacturonamide; UDP-2,3-dideoxy-2-acetamido-3-acetamidino-alpha-D-mannuronic acid; UDP-2-acetamido-4-(D-alanylamino)-2,4,6-trideoxy-alpha-D-glucopyranose; UDP-2-acetamido-4-(D-alanylamino)-2,4,6-trideoxy-alpha-D-mannopyranose; 2-Acetamido-4-(D-alanylamino)-2,4,6-trideoxy-D-mannopyranose; 5-N-Acetyl-7-N-(D-alanyl)-legionaminic acid; CMP-5-N-acetyl-7-N-(D-alanyl)-legionaminic acid; UDP-2,4-diacetamido-2,4,6-trideoxy-beta-L-idose; UDP-2,4-diacetamido-2,4,6-trideoxy-beta-L-gulose; 2,4-Diacetamido-2,4,6-trideoxy-beta-L-gulose; 5,7-Diacetamido-3,5,7,9-tetradeoxy-L-glycero-D-galacto-non-2-ulosonic acid; CMP-5,7-diacetamido-3,5,7,9-tetradeoxy-L-glycero-D-galacto-non-2-ulosonic acid; dTDP-3-acetamido-3,6-dideoxy-alpha-D-glucose; UDP-2-acetamido-2,6-dideoxy-beta-L-mannose; UDP-2-acetamido-2,6-dideoxy-beta-L-glucose; UDP-2-acetamido-2,6-dideoxy-alpha-D-galactose; UDP-2-acetamido-2,6-dideoxy-alpha-D-glucose; UDP-2,6-dideoxy-2-acetamidino-beta-L-galactose; UDP-4-amino-4,6-dideoxy-N-acetyl-beta-L-idosamine; GDP-N-formyl-alpha-D-perosamine; UDP-2-acetamido-4-amino-2,4,6-trideoxy-D-galactose; UDP-2-acetamido-2-deoxy-L-altruronic acid

Modules complete in this genome
  dTDP-L-Rha biosynthesis, Glc-1P => dTDP-L-Rha (M00793)
  GDP-L-Fuc biosynthesis, GDP-Man => GDP-L-Fuc (M01016)

Related pathways
  Amino sugar and nucleotide sugar metabolism
